Model Exported from COBRA Toolbox (Yu-sysbio/iBag), a genome-scale metabolic model of an organism or community that the file does not name: subsystems with one or two reactions

Others
1. R0608, EC 3.6.1.1
   H2O + PPi => 2 Phosphate  (cytoplasm)
   Genes: Bcoa_0449 or Bcoa_2172